G_Drug metabolism - cytochrome P450 in an organism or community that the file does not name
Subsystem of H. lacustris strain nies (asaldivar93/haematococcus_lacustris), a genome-scale metabolic model of an organism or community that the file does not name. It holds 5 reactions and 1 gene.
The model file names no subsystems; reactions are grouped by the subsystem or pathway that their identifiers have in BiGG, VMH, KEGG or MetaCyc, so a group may be only a fragment of its pathway.

- 1-[3-(dimethylamino)propyl]-1-(4-fluorophenyl)-1,3-dihydro-2-benzofuran-5-carbonitrile + H2O + O2 => Citalopram aldehyde + dimethylamine + H2O2 in the cytoplasm. citalopram:oxygen oxidoreductase (deaminating) (EC 1.4.3.4), no gene assigned.
- Citalopram aldehyde + H2O + O2 => Citalopram propionic acid + H+ + H2O2 in the cytoplasm. citalopram aldehyde:oxygen oxidoreductase (EC 1.2.3.1), encoded by GFH19375.1.
- Didemethylcitalopram + H2O + O2 => Citalopram aldehyde + H2O2 + NH4(+) in the cytoplasm. didemethylcitalopram:oxygen oxidoreductase (deaminating) (EC 1.4.3.4), no gene assigned.
- H2O + lidocaine => 2,6-dimethylaniline + N,N-diethylglycine + H+ in the extracellular. lidocaine amidohydrolase (EC 3.1.1.1), no gene assigned.
- H2O + monoethylglycinexylidide => 2,6-dimethylaniline + N-ethylglycine + H+ in the extracellular. monoethylglycinexylidide amidohydrolase (EC 3.1.1.1), no gene assigned.